# Valine, leucine and isoleucine biosynthesis - Marivivens sp. LCG002
KEGG pathway malc00290
Organism: Marivivens sp. LCG002 (Prokaryotes > Bacteria > Alphaproteobacteria > Marivivens)
Derived from the reference map by orthology, which does not show that the pathway is active here.
Class: Metabolism > Amino acid metabolism

## Valine/isoleucine biosynthesis, pyruvate => valine / 2-oxobutanoate => isoleucine (module M00019, complete in this genome)
1. Pyruvate => (S)-2-Acetolactate. (S)-2-Acetolactate + CO2 <=> 2 Pyruvate (R00226, EC 2.2.1.6). Catalysed by acetolactate synthase I/II/III large subunit: QQG91_00685, QQG91_07365; acetolactate synthase I/III small subunit: ilvN (QQG91_07370).
2. (S)-2-Acetolactate <=> 3-Hydroxy-3-methyl-2-oxobutanoic acid (R05071, EC 1.1.1.86). Catalysed by ketol-acid reductoisomerase: ilvC (QQG91_09375).
3. 3-Hydroxy-3-methyl-2-oxobutanoic acid <=> (R)-2,3-Dihydroxy-3-methylbutanoate. (R)-2,3-Dihydroxy-3-methylbutanoate + NADP+ <=> 3-Hydroxy-3-methyl-2-oxobutanoic acid + NADPH + H+ (R04440, EC 1.1.1.86). Catalysed by ketol-acid reductoisomerase: ilvC.
- Alternative to steps 2-3: (S)-2-Acetolactate => (R)-2,3-Dihydroxy-3-methylbutanoate. (R)-2,3-Dihydroxy-3-methylbutanoate + NADP+ <=> (S)-2-Acetolactate + NADPH + H+ (R04439, EC 1.1.1.86). Catalysed by ketol-acid reductoisomerase: ilvC.
4. (R)-2,3-Dihydroxy-3-methylbutanoate => 3-Methyl-2-oxobutanoic acid. (R)-2,3-Dihydroxy-3-methylbutanoate <=> 3-Methyl-2-oxobutanoic acid + H2O (R04441, EC 4.2.1.9). Catalysed by dihydroxy-acid dehydratase: ilvD (QQG91_12275).
5. 3-Methyl-2-oxobutanoic acid => L-Valine. L-Valine + 2-Oxoglutarate <=> 3-Methyl-2-oxobutanoic acid + L-Glutamate (R01214, EC 2.6.1.42). Catalysed by branched-chain amino acid aminotransferase: QQG91_05275, QQG91_13735.
6. New starting compound: 2-Oxobutanoate => (S)-2-Aceto-2-hydroxybutanoate. Pyruvate + 2-Oxobutanoate <=> (S)-2-Aceto-2-hydroxybutanoate + CO2 (R08648, EC 2.2.1.6). Catalysed by acetolactate synthase I/II/III large subunit: QQG91_00685, QQG91_07365; acetolactate synthase I/III small subunit: ilvN.
7. (S)-2-Aceto-2-hydroxybutanoate <=> (R)-3-Hydroxy-3-methyl-2-oxopentanoate (R05069, EC 1.1.1.86). Catalysed by ketol-acid reductoisomerase: ilvC.
8. (R)-3-Hydroxy-3-methyl-2-oxopentanoate <=> (R)-2,3-Dihydroxy-3-methylpentanoate. (R)-2,3-Dihydroxy-3-methylpentanoate + NADP+ <=> (R)-3-Hydroxy-3-methyl-2-oxopentanoate + NADPH + H+ (R05068, EC 1.1.1.86). Catalysed by ketol-acid reductoisomerase: ilvC.
9. (R)-2,3-Dihydroxy-3-methylpentanoate => (S)-3-Methyl-2-oxopentanoic acid. (R)-2,3-Dihydroxy-3-methylpentanoate <=> (S)-3-Methyl-2-oxopentanoic acid + H2O (R05070, EC 4.2.1.9). Catalysed by dihydroxy-acid dehydratase: ilvD.
10. (S)-3-Methyl-2-oxopentanoic acid => L-Isoleucine. L-Isoleucine + 2-Oxoglutarate <=> (S)-3-Methyl-2-oxopentanoic acid + L-Glutamate (R02199, EC 2.6.1.42). Catalysed by branched-chain amino acid aminotransferase: QQG91_05275, QQG91_13735.

## Leucine biosynthesis, 2-oxoisovalerate => 2-oxoisocaproate (module M00432, complete in this genome)
1. 3-Methyl-2-oxobutanoic acid + Acetyl-CoA => alpha-Isopropylmalate. alpha-Isopropylmalate + CoA <=> Acetyl-CoA + 3-Methyl-2-oxobutanoic acid + H2O (R01213, EC 2.3.3.13). Catalysed by 2-isopropylmalate synthase: QQG91_02425, cimA (QQG91_05935).
2. alpha-Isopropylmalate <=> (2R,3S)-3-Isopropylmalate. alpha-Isopropylmalate <=> 2-Isopropylmaleate + H2O (R03968, EC 4.2.1.33). Catalysed by 3-isopropylmalate/(R)-2-methylmalate dehydratase large subunit: leuC (QQG91_00465); 3-isopropylmalate/(R)-2-methylmalate dehydratase small subunit: leuD (QQG91_00460). Then: (2R,3S)-3-Isopropylmalate <=> 2-Isopropylmaleate + H2O (R04001, EC 4.2.1.33). Catalysed by 3-isopropylmalate/(R)-2-methylmalate dehydratase large subunit: leuC; 3-isopropylmalate/(R)-2-methylmalate dehydratase small subunit: leuD.
3. (2R,3S)-3-Isopropylmalate => 4-Methyl-2-oxopentanoate. (2R,3S)-3-Isopropylmalate + NAD+ <=> (2S)-2-Isopropyl-3-oxosuccinate + NADH + H+ (R04426, EC 1.1.1.85). Catalysed by 3-isopropylmalate dehydrogenase: leuB (QQG91_00445), QQG91_08915. Then: 4-Methyl-2-oxopentanoate + CO2 <=> (2S)-2-Isopropyl-3-oxosuccinate (R01652). Non-enzymatic.

## Isoleucine biosynthesis, pyruvate => 2-oxobutanoate (module M00535, partly present)
1. Pyruvate => (R)-2-Methylmalate. Reaction R07399. No gene is listed for this step.
2. (R)-2-Methylmalate => 2-Methylmaleate. (R)-2-Methylmalate <=> 2-Methylmaleate + H2O (R03896, EC 4.2.1.35). Catalysed by 3-isopropylmalate/(R)-2-methylmalate dehydratase large subunit: leuC; 3-isopropylmalate/(R)-2-methylmalate dehydratase small subunit: leuD.
3. 2-Methylmaleate => D-erythro-3-Methylmalate. 2-Methylmaleate + H2O <=> D-erythro-3-Methylmalate (R03898, EC 4.2.1.35). Catalysed by 3-isopropylmalate/(R)-2-methylmalate dehydratase large subunit: leuC; 3-isopropylmalate/(R)-2-methylmalate dehydratase small subunit: leuD.
4. D-erythro-3-Methylmalate => 2-Oxobutanoate. 2-Oxobutanoate + CO2 + NADH + H+ <=> D-erythro-3-Methylmalate + NAD+ (R00994, EC 1.1.1.85). Catalysed by 3-isopropylmalate dehydrogenase: leuB, QQG91_08915.

## Further reactions
- L-Leucine <=> 4-Methyl-2-oxopentanoate. L-Leucine + 2-Oxoglutarate <=> 4-Methyl-2-oxopentanoate + L-Glutamate (R01090, EC 2.6.1.42). Catalysed by branched-chain amino acid aminotransferase: QQG91_05275, QQG91_13735.

## Modules complete in this genome
- Valine/isoleucine biosynthesis, pyruvate => valine / 2-oxobutanoate => isoleucine (M00019)
- Leucine biosynthesis, 2-oxoisovalerate => 2-oxoisocaproate (M00432)
